Folate biosynthesis in Chloroflexus aurantiacus J-10-fl
Subsystem of KBase model GCF_000018865.1, a genome-scale metabolic model of Chloroflexus aurantiacus J-10-fl. It holds 14 reactions and 9 genes.
The model file names no subsystems; reactions are grouped by the subsystem or pathway that their identifiers have in BiGG, VMH, KEGG or MetaCyc, so a group may be only a fragment of its pathway.

1. Tetrahydrobiopterin:NADP+ oxidoreductase, EC 1.1.1.153
   NADP + Tetrahydrobiopterin ⇌ NADPH + H+ + 6-Lactoyl-5,6,7,8-tetrahydropterin  (cytosol)
   Genes: Caur_2642
   KEGG R01813

2. 6-Lactoyl-5,6,7,8-tetrahydropterin:NADP+ 2'-oxidoreductase, EC 1.1.1.153, 1.1.1.220
   NADP + 6-Lactoyl-5,6,7,8-tetrahydropterin ⇌ NADPH + H+ + 6-Pyruvoyltetrahydropterin  (cytosol)
   Genes: Caur_2642
   KEGG R04285

3. 2-amino-4-hydroxy-6-(erythro-1,2,3-trihydroxypropyl) dihydropteridine triphosphate lyase, EC 4.2.3.12
   7,8-Dihydroneopterin 3'-triphosphate ⇌ Triphosphate + 6-Pyruvoyltetrahydropterin  (cytosol)
   Genes: Caur_2640
   KEGG R04286

4. chorismate:L-glutamine aminotransferase, EC 2.6.1.85
   L-Glutamine + Chorismate ⇌ L-Glutamate + ADC  (cytosol)
   Genes: Caur_1730
   KEGG R01716

5. 7,8-dihydropteroate:L-glutamate ligase (ADP-forming), EC 6.3.2.12, 6.3.2.17
   ATP + L-Glutamate + Dihydropteroate → ADP + Phosphate + H+ + Dihydrofolate  (cytosol)
   Genes: Caur_0436
   KEGG R02237

6. Tetrahydrofolate:L-glutamate gamma-ligase (ADP-forming), EC 6.3.2.17
   ATP + L-Glutamate + Tetrahydrofolate → ADP + Phosphate + H+ + THF-L-glutamate  (cytosol)
   Genes: Caur_0436
   KEGG R00942

7. 4-amino-4-deoxychorismate pyruvate-lyase, EC 4.1.3.38
   ADC → Pyruvate + H+ + ABEE  (cytosol)
   KEGG R05553

8. 2-amino-4-hydroxy-6-hydroxymethyl-7,8-dihydropteridine:4-aminobenzoate 2-amino-4-hydroxydihydropteridine-6-methenyltransferase, EC 2.5.1.15
   ABEE + 6-hydroxymethyl dihydropterin → H2O + Dihydropteroate  (cytosol)
   KEGG R03066

9. GTP 8,9-hydrolase, EC 3.5.4.16
   H2O + GTP → Formamidopyrimidine nucleoside triphosphate  (cytosol)
   Genes: Caur_2641
   KEGG R00428

10. formamidopyrimidine nucleoside triphosphate amidohydrolase, EC 3.5.4.16
   H2O + Formamidopyrimidine nucleoside triphosphate ⇌ Formate + H+ + 2,5-Diaminopyrimidine nucleoside triphosphate  (cytosol)
   Genes: Caur_2641
   KEGG R05046

11. 2,5-Diaminopyrimidine nucleoside triphosphate mutase, EC 3.5.4.16
   2,5-Diaminopyrimidine nucleoside triphosphate ⇌ 2,5-Diamino-6-(5'-triphosphoryl-3',4'-trihydroxy-2'-oxopentyl)- amino-4-oxopyrimidine  (cytosol)
   Genes: Caur_2641
   KEGG R05048

12. 2-Amino-4-hydroxy-6-(erythro-1,2,3-trihydroxypropyl) dihydropteridine triphosphate hydrolase, EC 3.5.4.16
   2,5-Diamino-6-(5'-triphosphoryl-3',4'-trihydroxy-2'-oxopentyl)- amino-4-oxopyrimidine → H2O + 7,8-Dihydroneopterin 3'-triphosphate  (cytosol)
   Genes: Caur_2641
   KEGG R04639

13. 2-Amino-4-hydroxy-6-(erythro-1,2,3-trihydroxypropyl) dihydropteridine triphosphate phosphohydrolase (alkaline optimum), EC 3.1.3.1
   3 H2O + 7,8-Dihydroneopterin 3'-triphosphate → 3 Phosphate + 3 H+ + Dihydroneopterin  (cytosol)
   Genes: Caur_2605 and Caur_2780 and Caur_2536
   KEGG R04620

14. 2-amino-4-hydroxy-6-(D-erythro-1,2,3-trihydroxypropyl)-7,8-dihydropteridine glycolaldehyde-lyase, EC 4.1.2.25
   Dihydroneopterin ⇌ Glycolaldehyde + 6-hydroxymethyl dihydropterin  (cytosol)
   Genes: Caur_0156
   KEGG R03504

Genes: Caur_0156, Caur_2641, Caur_2642, Caur_2640, Caur_2605, Caur_2780, Caur_2536, Caur_1730, Caur_0436